# Phospholipid Biosynthesis CL(14:0/16:1(9Z)/18:1(9Z)/14:0) (PW621875)

Organism: Prevotella bivia DSM 20514
Category: Metabolic
Propagated by homology from PW001042

## Summary
Phospholipids are membrane components in E. coli. The major phospholipids of E. coli are phosphatidylethanolamine, phosphatidylglycerol, and cardiolipin. All phospholipids contain sn-glycerol-3-phosphate esterified with fatty acids at the sn-1 and sn-2 positions. The reaction starts from a glycerone phosphate (dihydroxyacetone phosphate) produced in glycolysis. The glycerone phosphate is transformed into an sn-glycerol 3-phosphate (glycerol 3 phosphate) by NADPH-driven glycerol-3-phosphate dehydrogenase. sn-Glycerol 3-phosphate is transformed to a 1-acyl-sn-glycerol 3-phosphate (lysophosphatidic acid). This can be achieved by an sn-glycerol-3-phosphate acyltransferase that interacts either with a long-chain acyl-CoA or with an acyl-[acp]. The 1-acyl-sn-glycerol 3-phosphate is transformed into a 1,2-diacyl-sn-glycerol 3-phosphate (phosphatidic acid) through a 1-acylglycerol-3-phosphate O-acyltransferase. This compound is then converted into a CPD-diacylglycerol through a CTP phosphatidate cytididyltransferase. CPD-diacylglycerol can be transformed either into an L-1-phosphatidylserine or an L-1-phosphatidylglycerol-phosphate through a phosphatidylserine synthase or a phosphatidylglycerophosphate synthase, respectively. The L-1-phosphatidylserine transforms into L-1-phosphatidylethanolamine through a phosphatidylserine decarboxylase. On the other hand, L-1-phosphatidylglycerol-phosphate gets transformed into an L-1-phosphatidyl-glycerol through a phosphatidylglycerophosphatase. These 2 products combine to produce a cardiolipin and an ethanolamine. The L-1 phosphatidyl-glycerol can also interact with cardiolipin synthase resulting in a glycerol and a cardiolipin.

## Proteins
Glycerol-3-phosphate dehydrogenase; 1-acyl-sn-glycerol-3-phosphate acyltransferase; Phosphatidate cytidylyltransferase; Cardiolipin synthase; PhosphatidylSerine SYnthase; Pyruvate dehydrogenase

## Genes in the diagram
PrebiDRAFT_1079, PrebiDRAFT_1495, PrebiDRAFT_1030, PrebiDRAFT_1059, PrebiDRAFT_1744, PrebiDRAFT_1773, PrebiDRAFT_1774, PrebiDRAFT_1890, PrebiDRAFT_1402, PrebiDRAFT_1047

## Metabolites
acyl-[acp] ; a holo-[acyl-carrier protein]; Carbon dioxide; CDP-DG(14:0/16:1(9Z)); CDP-DG(18:1(9Z)/14:0); CL(14:0/16:1(9Z)/18:1(9Z)/14:0); Coenzyme A; Cytidine monophosphate; Cytidine triphosphate; Dihydroxyacetone phosphate; Ethanolamine; Glycerol; Glycerol 3-phosphate; Hydrogen Ion; L-Serine; LysoPA(14:0/0:0); NADP; NADPH; PA(14:0/16:1(9Z)); Palmitoleyl-CoA; PE(14:0/16:1(9Z)); PG(14:0/16:1(9Z)); PG(18:1(9Z)/14:0); PGP(18:1(9Z)/14:0); Phosphate; Phosphatidylserine; Protein; PS(14:0/16:1(9Z)); Pyrophosphate; Tetradecanoyl-CoA ; Water

## Reactions among these elements
1. PG(18:1(9Z)/14:0) + PG(14:0/16:1(9Z)) => Glycerol + CL(14:0/16:1(9Z)/18:1(9Z)/14:0); catalysed by cardiolipin synthase
2. LysoPA(14:0/0:0) + Palmitoleyl-CoA => Coenzyme A + PA(14:0/16:1(9Z)); catalysed by 1-Acyl-sn-glycerol-3-phosphate acyltransferase
3. PA(14:0/16:1(9Z)) + Hydrogen Ion + Cytidine triphosphate => Pyrophosphate + CDP-DG(14:0/16:1(9Z)); catalysed by Phosphatidate cytidylyltransferase
4. CDP-DG(14:0/16:1(9Z)) + L-Serine => Cytidine monophosphate + Hydrogen Ion + PS(14:0/16:1(9Z)); catalysed by phosphatidylserine synthase